Pathway: Biosynthesis of secondary metabolites - Dolichospermum sp. DL01 (part 2 of 2)
KEGG pathway doc01110
Organism: Dolichospermum sp. DL01 (Prokaryotes > Bacteria > Cyanobacteriota > Dolichospermum)
Derived from the reference map by orthology, which does not show that the pathway is active here.
Only part of this genome's gene assignments is listed here.

Further reactions
2,5-Diamino-6-(5-phospho-D-ribosylamino)pyrimidin-4(3H)-one <=> 5-Amino-6-(5'-phosphoribosylamino)uracil. 2,5-Diamino-6-(5-phospho-D-ribosylamino)pyrimidin-4(3H)-one + H2O <=> 5-Amino-6-(5'-phosphoribosylamino)uracil + Ammonia (R03459, EC 3.5.4.26). Catalysed by diaminohydroxyphosphoribosylaminopyrimidine deaminase / 5-amino-6-(5-phosphoribosylamino)uracil reductase: ribD (HEQ26_22255).
5-Amino-6-(5'-phosphoribosylamino)uracil <=> 5-Amino-6-(5'-phospho-D-ribitylamino)uracil. 5-Amino-6-(5'-phospho-D-ribitylamino)uracil + NADP+ <=> 5-Amino-6-(5'-phosphoribosylamino)uracil + NADPH + H+ (R03458, EC 1.1.1.193). Catalysed by diaminohydroxyphosphoribosylaminopyrimidine deaminase / 5-amino-6-(5-phosphoribosylamino)uracil reductase: ribD.
D-Ribulose 5-phosphate <=> L-3,4-Dihydroxybutan-2-one 4-phosphate. D-Ribulose 5-phosphate <=> L-3,4-Dihydroxybutan-2-one 4-phosphate + Formate (R07281, EC 4.1.99.12). Catalysed by 3,4-dihydroxy 2-butanone 4-phosphate synthase / GTP cyclohydrolase II: ribA.
4-(Cytidine 5'-diphospho)-2-C-methyl-D-erythritol <=> 2-Phospho-4-(cytidine 5'-diphospho)-2-C-methyl-D-erythritol. 4-(Cytidine 5'-diphospho)-2-C-methyl-D-erythritol + ATP <=> 2-Phospho-4-(cytidine 5'-diphospho)-2-C-methyl-D-erythritol + ADP (R05634, EC 2.7.1.148). Catalysed by 4-diphosphocytidyl-2-C-methyl-D-erythritol kinase: HEQ26_14605.
2-C-Methyl-D-erythritol 2,4-cyclodiphosphate <=> 1-Hydroxy-2-methyl-2-butenyl 4-diphosphate. 2-C-Methyl-D-erythritol 2,4-cyclodiphosphate + 2 Reduced ferredoxin <=> 1-Hydroxy-2-methyl-2-butenyl 4-diphosphate + H2O + 2 Oxidized ferredoxin (R08689, EC 1.17.7.1). Catalysed by (E)-4-hydroxy-3-methylbut-2-enyl-diphosphate synthase: ispG (HEQ26_12075).
2-C-Methyl-D-erythritol 2,4-cyclodiphosphate <=> 1-Hydroxy-2-methyl-2-butenyl 4-diphosphate. 1-Hydroxy-2-methyl-2-butenyl 4-diphosphate + H2O + Oxidized flavodoxin <=> 2-C-Methyl-D-erythritol 2,4-cyclodiphosphate + Reduced flavodoxin (R10859, EC 1.17.7.3). Catalysed by (E)-4-hydroxy-3-methylbut-2-enyl-diphosphate synthase: ispG.
Uroporphyrinogen III <=> Precorrin 2. 2 S-Adenosyl-L-methionine + Uroporphyrinogen III <=> 2 S-Adenosyl-L-homocysteine + Precorrin 2 (R03194, EC 2.1.1.107). Catalysed by uroporphyrin-III C-methyltransferase: cobA (HEQ26_16970); uroporphyrinogen III methyltransferase / synthase: HEQ26_03540.
Anthraniloyl-CoA <=> 2-Methylquinolin-4-ol. Anthraniloyl-CoA + 2 Malonyl-CoA <=> 2-Methylquinolin-4-ol + 3 CO2 + 3 CoA (R12049, EC 2.3.1.-). Catalysed by acyl carrier protein: acpP (HEQ26_22895).
Indoleglycerol phosphate <=> Indole. Indoleglycerol phosphate <=> Indole + D-Glyceraldehyde 3-phosphate (R02340, EC 4.2.1.20). Catalysed by tryptophan synthase alpha chain: trpA; tryptophan synthase beta chain: trpB.
Citrate <=> cis-Aconitate. Citrate <=> cis-Aconitate + H2O (R01325, EC 4.2.1.3). Catalysed by aconitate hydratase 2 / 2-methylisocitrate dehydratase: acnB (HEQ26_15280).
cis-Aconitate <=> Isocitrate. Isocitrate <=> cis-Aconitate + H2O (R01900, EC 4.2.1.3). Catalysed by aconitate hydratase 2 / 2-methylisocitrate dehydratase: acnB.
ADP-glucose <=> Amylose. ADP-glucose + Amylose <=> ADP + Amylose (R02421, EC 2.4.1.21). Catalysed by starch synthase: glgA (HEQ26_12020).
3-Methyl-2-oxobutanoic acid <=> 2-Dehydropantoate. 5,10-Methylenetetrahydrofolate + 3-Methyl-2-oxobutanoic acid + H2O <=> Tetrahydrofolate + 2-Dehydropantoate (R01226, EC 2.1.2.11). Catalysed by 3-methyl-2-oxobutanoate hydroxymethyltransferase: panB (HEQ26_03885).
L-Arogenate <=> L-Phenylalanine. L-Arogenate <=> L-Phenylalanine + H2O + CO2 (R00691, EC 4.2.1.51). Catalysed by prephenate dehydratase: pheA.
L-Histidine => Hercynine. L-Histidine + 3 S-Adenosyl-L-methionine + H+ <=> Hercynine + 3 S-Adenosyl-L-homocysteine (R01169, EC 2.1.1.44). Catalysed by L-histidine Nalpha-methyltransferase: egtD (HEQ26_03590).
trans,trans-Farnesyl diphosphate <=> di-trans,poly-cis-Undecaprenyl diphosphate. trans,trans-Farnesyl diphosphate + 8 Isopentenyl diphosphate <=> di-trans,poly-cis-Undecaprenyl diphosphate + 8 Diphosphate (R06447, EC 2.5.1.31). Catalysed by undecaprenyl diphosphate synthase: HEQ26_02690.
Acyl-carrier protein + Malonyl-CoA <=> Malonyl-[acyl-carrier protein]. Malonyl-CoA + Acyl-carrier protein <=> CoA + Malonyl-[acyl-carrier protein] (R01626, EC 2.3.1.39). Catalysed by [acyl-carrier-protein] S-malonyltransferase: fabD (HEQ26_09385).
Acetyl-CoA <=> Malonyl-CoA. ATP + Acetyl-CoA + HCO3- <=> ADP + Orthophosphate + Malonyl-CoA (R00742, EC 6.4.1.2). Catalysed by acetyl-CoA carboxylase, biotin carboxylase subunit: accC (HEQ26_05540); acetyl-CoA carboxylase biotin carboxyl carrier protein: accB (HEQ26_22075).
Acetate <=> Acetyl-CoA. ATP + Acetate + CoA <=> AMP + Diphosphate + Acetyl-CoA (R00235, EC 6.2.1.1). Catalysed by acetyl-CoA synthetase: acs (HEQ26_21790).
Malonyl-CoA <=> Dodecanoyl-[acyl-carrier protein]. Malonyl-CoA + Acetyl-CoA <=> Dodecanoyl-[acyl-carrier protein] (R11671). Catalysed by enoyl-[acyl-carrier protein] reductase I: fabI (HEQ26_07265); [acyl-carrier-protein] S-malonyltransferase: fabD.
Pyruvate <=> Phosphoenolpyruvate. ATP + Pyruvate <=> ADP + Phosphoenolpyruvate (R00200, EC 2.7.1.40). Catalysed by pyruvate kinase: HEQ26_20875.
Pyruvate <=> Acetyl-CoA. Pyruvate + CoA + NAD+ <=> Acetyl-CoA + CO2 + NADH + H+ (R00209, EC 1.2.1.104). Catalysed by pyruvate dehydrogenase E1 component subunit alpha: pdhA (HEQ26_15865); pyruvate dehydrogenase E1 component subunit beta: HEQ26_13415; dihydrolipoyl dehydrogenase: lpdA.
Pyruvate <=> Acetyl-CoA. 2 Reduced ferredoxin + Acetyl-CoA + CO2 + 2 H+ <=> 2 Oxidized ferredoxin + Pyruvate + CoA (R01196, EC 1.2.7.1). Catalysed by pyruvate-ferredoxin/flavodoxin oxidoreductase: nifJ (HEQ26_01930), nifJ (HEQ26_17840).
Geranylgeranyl diphosphate <=> Phytyl diphosphate. Geranylgeranyl diphosphate + 3 H+ + 3 NADPH <=> Phytyl diphosphate + 3 NADP+ (R02063, EC 1.3.1.83). Catalysed by geranylgeranyl diphosphate/geranylgeranyl-bacteriochlorophyllide a reductase: chlP (HEQ26_02025).
Geranylgeranyl diphosphate <=> all-trans-Nonaprenyl diphosphate. Geranylgeranyl diphosphate + 5 Isopentenyl diphosphate <=> all-trans-Nonaprenyl diphosphate + 5 Diphosphate (R09251, EC 2.5.1.85). Catalysed by all-trans-nonaprenyl-diphosphate synthase: sds (HEQ26_20645).
Dimethylallyl diphosphate <=> tRNA containing 6-isopentenyladenosine. Dimethylallyl diphosphate + tRNA adenine <=> Diphosphate + tRNA containing 6-isopentenyladenosine (R01122, EC 2.5.1.75). Catalysed by tRNA dimethylallyltransferase: miaA (HEQ26_14110).
2-Oxoglutarate <=> Succinyl-CoA. 2-Oxoglutarate + CoA + NAD+ <=> Succinyl-CoA + CO2 + NADH + H+ (R08549, EC 1.2.1.105). Catalysed by dihydrolipoyl dehydrogenase: lpdA.
L-Glutamate <=> L-Glutamyl 5-phosphate. ATP + L-Glutamate <=> ADP + L-Glutamyl 5-phosphate (R00239, EC 2.7.2.11). Catalysed by glutamate 5-kinase: proB (HEQ26_13805).
N-Acetyl-L-glutamate <=> N-Acetyl-L-glutamate 5-phosphate. ATP + N-Acetyl-L-glutamate <=> ADP + N-Acetyl-L-glutamate 5-phosphate (R02649, EC 2.7.2.8). Catalysed by acetylglutamate kinase: argB (HEQ26_07040).
Magnesium protoporphyrin <=> Magnesium protoporphyrin monomethyl ester. S-Adenosyl-L-methionine + Magnesium protoporphyrin <=> S-Adenosyl-L-homocysteine + Magnesium protoporphyrin monomethyl ester (R04237, EC 2.1.1.11). Catalysed by magnesium-protoporphyrin O-methyltransferase: HEQ26_07090.
Magnesium protoporphyrin monomethyl ester <=> 13(1)-Hydroxy-magnesium-protoporphyrin IX 13-monomethyl ester. Magnesium protoporphyrin monomethyl ester + NADPH + H+ + Oxygen <=> 13(1)-Hydroxy-magnesium-protoporphyrin IX 13-monomethyl ester + NADP+ + H2O (R06265, EC 1.14.13.81). Catalysed by magnesium-protoporphyrin IX monomethyl ester (oxidative) cyclase: acsF (HEQ26_04655), acsF (HEQ26_13900).
13(1)-Hydroxy-magnesium-protoporphyrin IX 13-monomethyl ester <=> 13(1)-Oxo-magnesium-protoporphyrin IX 13-monomethyl ester. 13(1)-Hydroxy-magnesium-protoporphyrin IX 13-monomethyl ester + NADPH + H+ + Oxygen <=> 13(1)-Oxo-magnesium-protoporphyrin IX 13-monomethyl ester + NADP+ + 2 H2O (R06266, EC 1.14.13.81). Catalysed by magnesium-protoporphyrin IX monomethyl ester (oxidative) cyclase: acsF.
13(1)-Oxo-magnesium-protoporphyrin IX 13-monomethyl ester <=> Divinylprotochlorophyllide. 13(1)-Oxo-magnesium-protoporphyrin IX 13-monomethyl ester + NADPH + H+ + Oxygen <=> Divinylprotochlorophyllide + NADP+ + 2 H2O (R06267, EC 1.14.13.81). Catalysed by magnesium-protoporphyrin IX monomethyl ester (oxidative) cyclase: acsF.
L-Serine <=> Pyruvate. L-Serine <=> Pyruvate + Ammonia (R00220, EC 4.3.1.19). Catalysed by threonine dehydratase: ilvA (HEQ26_12330).
L-Homocysteine <=> L-Methionine. 5-Methyltetrahydrofolate + L-Homocysteine <=> Tetrahydrofolate + L-Methionine (R00946, EC 2.1.1.13). Catalysed by 5-methyltetrahydrofolate--homocysteine methyltransferase: metH (HEQ26_02585).
2-(2'-Methylthio)ethylmalic acid <=> 3-(2'-Methylthio)ethylmalic acid (R08620, EC 4.2.1.170). Catalysed by 3-isopropylmalate/(R)-2-methylmalate dehydratase large subunit: leuC.
2-Phospho-D-glycerate <=> Phosphoenolpyruvate. 2-Phospho-D-glycerate <=> Phosphoenolpyruvate + H2O (R00658, EC 4.2.1.11). Catalysed by enolase 1/2/3: eno (HEQ26_01325).
Ammonia <=> L-Glutamine. L-Glutamine + H2O <=> L-Glutamate + Ammonia (R00256, EC 3.5.1.2, 6.3.5.5). Catalysed by glutaminase: glsA (HEQ26_05440); carbamoyl-phosphate synthase large subunit: carB; carbamoyl-phosphate synthase small subunit: carA; phosphoribosylformylglycinamidine synthase subunit PurQ / glutaminase: purQ (HEQ26_02310).
L-Proline <=> (S)-1-Pyrroline-5-carboxylate. L-Proline + NAD+ <=> (S)-1-Pyrroline-5-carboxylate + NADH + H+ (R01248, EC 1.5.1.2). Catalysed by pyrroline-5-carboxylate reductase: proC (HEQ26_19380).
L-Proline <=> (S)-1-Pyrroline-5-carboxylate. L-Proline + NADP+ <=> (S)-1-Pyrroline-5-carboxylate + NADPH + H+ (R01251, EC 1.5.1.2). Catalysed by pyrroline-5-carboxylate reductase: proC.
L-Proline <=> (S)-1-Pyrroline-5-carboxylate. L-Proline + Quinone <=> (S)-1-Pyrroline-5-carboxylate + Hydroquinone (R01253, EC 1.5.5.2). Catalysed by RHH-type transcriptional regulator, proline utilization regulon repressor / proline dehydrogenase / delta 1-pyrroline-5-carboxylate dehydrogenase: pruA (HEQ26_20165).
ADP <=> ATP. ATP + NDP <=> ADP + Nucleoside triphosphate (R00331, EC 2.7.4.6). Catalysed by nucleoside-diphosphate kinase: ndk (HEQ26_00845).
sn-Glycerol 3-phosphate <=> 1-Acyl-sn-glycerol 3-phosphate. Acyl phosphate + sn-Glycerol 3-phosphate <=> 1-Acyl-sn-glycerol 3-phosphate + Orthophosphate (R12241, EC 2.3.1.275). Catalysed by acyl phosphate:glycerol-3-phosphate acyltransferase: plsY (HEQ26_12275).
D-Ribulose 5-phosphate <=> D-Xylulose 5-phosphate (R01529, EC 5.1.3.1). Catalysed by ribulose-phosphate 3-epimerase: HEQ26_08680.
D-Fructose 1,6-bisphosphate <=> Glycerone phosphate + D-Glyceraldehyde 3-phosphate (R01068, EC 4.1.2.13). Catalysed by fructose-bisphosphate aldolase, class II: fba (HEQ26_05845).
D-Glyceraldehyde 3-phosphate <=> Glycerone phosphate (R01015, EC 5.3.1.1). Catalysed by triosephosphate isomerase (TIM): HEQ26_21280.
D-Glyceraldehyde 3-phosphate <=> 3-Phospho-D-glyceroyl phosphate. D-Glyceraldehyde 3-phosphate + Orthophosphate + NAD+ <=> 3-Phospho-D-glyceroyl phosphate + NADH + H+ (R01061, EC 1.2.1.12). Catalysed by glyceraldehyde 3-phosphate dehydrogenase (phosphorylating): gap (HEQ26_20610).
D-Glyceraldehyde 3-phosphate + D-Fructose 6-phosphate <=> D-Erythrose 4-phosphate + D-Xylulose 5-phosphate. D-Fructose 6-phosphate + D-Glyceraldehyde 3-phosphate <=> D-Erythrose 4-phosphate + D-Xylulose 5-phosphate (R01067, EC 2.2.1.1). Catalysed by transketolase: tkt (HEQ26_22885).
D-Glyceraldehyde 3-phosphate + Sedoheptulose 7-phosphate <=> D-Xylulose 5-phosphate + D-Ribose 5-phosphate. Sedoheptulose 7-phosphate + D-Glyceraldehyde 3-phosphate <=> D-Ribose 5-phosphate + D-Xylulose 5-phosphate (R01641, EC 2.2.1.1). Catalysed by transketolase: tkt.
D-Ribose 5-phosphate <=> D-Ribulose 5-phosphate (R01056, EC 5.3.1.6). Catalysed by ribose 5-phosphate isomerase A: rpiA (HEQ26_06185).
D-Fructose 6-phosphate <=> D-Fructose 1,6-bisphosphate. D-Fructose 1,6-bisphosphate + H2O <=> D-Fructose 6-phosphate + Orthophosphate (R00762, EC 3.1.3.11). Catalysed by fructose-1,6-bisphosphatase I: fbp (HEQ26_15020); fructose-1,6-bisphosphatase II / sedoheptulose-1,7-bisphosphatase: glpX (HEQ26_20530).
2-Oxoadipate <=> Glutaryl-CoA. 2-Oxoadipate + CoA + NAD+ <=> Glutaryl-CoA + CO2 + NADH + H+ (R01933, EC 1.2.1.-). Catalysed by dihydrolipoyl dehydrogenase: lpdA.
Indole <=> L-Tryptophan. L-Serine + Indole <=> L-Tryptophan + H2O (R00674, EC 4.2.1.20). Catalysed by tryptophan synthase alpha chain: trpA; tryptophan synthase beta chain: trpB.
L-Arginine <=> Agmatine. L-Arginine <=> Agmatine + CO2 (R00566, EC 4.1.1.19). Catalysed by arginine decarboxylase: speA (HEQ26_00835).
Isocitrate <=> Oxalosuccinate. Isocitrate + NADP+ <=> Oxalosuccinate + NADPH + H+ (R01899, EC 1.1.1.42). Catalysed by isocitrate dehydrogenase: HEQ26_09850.
Oxalosuccinate <=> 2-Oxoglutarate. Oxalosuccinate <=> 2-Oxoglutarate + CO2 (R00268, EC 1.1.1.42). Catalysed by isocitrate dehydrogenase: HEQ26_09850.
D-Glucono-1,5-lactone 6-phosphate <=> 6-Phospho-D-gluconate. D-Glucono-1,5-lactone 6-phosphate + H2O <=> 6-Phospho-D-gluconate (R02035, EC 3.1.1.31). Catalysed by 6-phosphogluconolactonase: pgl (HEQ26_07030).
6-Phospho-D-gluconate <=> D-Ribulose 5-phosphate. 6-Phospho-D-gluconate + NADP+ <=> D-Ribulose 5-phosphate + CO2 + NADPH + H+ (R01528, EC 1.1.1.44). Catalysed by 6-phosphogluconate dehydrogenase: gndA (HEQ26_18035).
6-Phospho-D-gluconate <=> D-Ribulose 5-phosphate. 6-Phospho-D-gluconate + NAD+ <=> D-Ribulose 5-phosphate + CO2 + NADH + H+ (R10221, EC 1.1.1.343). Catalysed by 6-phosphogluconate dehydrogenase: gndA.
Starch <=> D-Glucose 1-phosphate. Starch + Orthophosphate <=> Amylose + D-Glucose 1-phosphate (R02111, EC 2.4.1.1). Catalysed by glycogen phosphorylase: HEQ26_08585; 4-alpha-glucanotransferase: malQ (HEQ26_05390).
L-Homoserine <=> O-Succinyl-L-homoserine. Succinyl-CoA + L-Homoserine <=> CoA + O-Succinyl-L-homoserine (R01777, EC 2.3.1.46). Catalysed by homoserine O-acetyltransferase/O-succinyltransferase: metX (HEQ26_02970).
Succinate <=> Succinyl-CoA. ATP + Succinate + CoA <=> ADP + Orthophosphate + Succinyl-CoA (R00405, EC 6.2.1.5). Catalysed by succinyl-CoA synthetase alpha subunit: HEQ26_12300.
L-Threonine <=> 2-Oxobutanoate. L-Threonine <=> 2-Oxobutanoate + Ammonia (R00996, EC 4.3.1.19). Catalysed by threonine dehydratase: ilvA.
Geranyl diphosphate <=> all-trans-Nonaprenyl diphosphate. Geranyl diphosphate + 7 Isopentenyl diphosphate <=> all-trans-Nonaprenyl diphosphate + 7 Diphosphate (R09250, EC 2.5.1.84). Catalysed by all-trans-nonaprenyl-diphosphate synthase: sds.
Aminofructose 6-phosphate <=> Iminoerythrose 4-phosphate. Aminofructose 6-phosphate + D-Ribose 5-phosphate <=> Iminoerythrose 4-phosphate + Sedoheptulose 7-phosphate (R06590, EC 2.2.1.1). Catalysed by transketolase: tkt.
IMP <=> 1-(5'-Phosphoribosyl)-5-formamido-4-imidazolecarboxamide. IMP + H2O <=> 1-(5'-Phosphoribosyl)-5-formamido-4-imidazolecarboxamide (R01127, EC 3.5.4.10). Catalysed by phosphoribosylaminoimidazolecarboxamide formyltransferase / IMP cyclohydrolase: purH (HEQ26_19200).
Xanthosine 5'-phosphate <=> Xanthosine. Xanthosine 5'-phosphate + H2O <=> Xanthosine + Orthophosphate (R02719, EC 3.1.3.5). Catalysed by 5'/3'-nucleotidase: surE (HEQ26_08180), surE (HEQ26_15180).
L-Asparagine <=> L-Aspartate. L-Asparagine + H2O <=> L-Aspartate + Ammonia (R00485, EC 3.5.1.1). Catalysed by L-asparaginase / beta-aspartyl-peptidase: HEQ26_22225.
Sulfate <=> Adenylyl sulfate. ATP + Sulfate <=> Diphosphate + Adenylyl sulfate (R00529, EC 2.7.7.4). Catalysed by sulfate adenylyltransferase: sat (HEQ26_18145).
L-Asparagine <=> L-Aspartate. ATP + L-Aspartate + L-Glutamine + H2O <=> AMP + Diphosphate + L-Asparagine + L-Glutamate (R00578, EC 6.3.5.4). Catalysed by asparagine synthase (glutamine-hydrolysing): HEQ26_20565.
5-Phosphoribosylamine <=> 5'-Phosphoribosylglycinamide. ATP + 5-Phosphoribosylamine + Glycine <=> ADP + Orthophosphate + 5'-Phosphoribosylglycinamide (R04144, EC 6.3.4.13). Catalysed by phosphoribosylamine---glycine ligase: purD (HEQ26_10625).
5'-Phosphoribosylglycinamide <=> 5'-Phosphoribosyl-N-formylglycinamide. 10-Formyltetrahydrofolate + 5'-Phosphoribosylglycinamide <=> Tetrahydrofolate + 5'-Phosphoribosyl-N-formylglycinamide (R04325, EC 2.1.2.2). Catalysed by phosphoribosylglycinamide formyltransferase 1: HEQ26_02200.
5'-Phosphoribosyl-N-formylglycinamide <=> 2-(Formamido)-N1-(5'-phosphoribosyl)acetamidine. ATP + 5'-Phosphoribosyl-N-formylglycinamide + L-Glutamine + H2O <=> ADP + Orthophosphate + 2-(Formamido)-N1-(5'-phosphoribosyl)acetamidine + L-Glutamate (R04463, EC 6.3.5.3). Catalysed by phosphoribosylformylglycinamidine synthase subunit PurS: purS (HEQ26_02300); phosphoribosylformylglycinamidine synthase subunit PurQ / glutaminase: purQ; phosphoribosylformylglycinamidine synthase subunit PurL: purL (HEQ26_07395).
Aminoimidazole ribotide <=> 5-Carboxyamino-1-(5-phospho-D-ribosyl)imidazole. ATP + Aminoimidazole ribotide + HCO3- <=> ADP + Orthophosphate + 5-Carboxyamino-1-(5-phospho-D-ribosyl)imidazole (R07404, EC 6.3.4.18). Catalysed by 5-(carboxyamino)imidazole ribonucleotide synthase: HEQ26_15110.
5-Carboxyamino-1-(5-phospho-D-ribosyl)imidazole <=> 1-(5-Phospho-D-ribosyl)-5-amino-4-imidazolecarboxylate (R07405, EC 5.4.99.18). Catalysed by 5-(carboxyamino)imidazole ribonucleotide mutase: purE (HEQ26_06945).
1-(5'-Phosphoribosyl)-5-amino-4-imidazolecarboxamide <=> 1-(5'-Phosphoribosyl)-5-formamido-4-imidazolecarboxamide. 10-Formyltetrahydrofolate + 1-(5'-Phosphoribosyl)-5-amino-4-imidazolecarboxamide <=> Tetrahydrofolate + 1-(5'-Phosphoribosyl)-5-formamido-4-imidazolecarboxamide (R04560, EC 2.1.2.3). Catalysed by phosphoribosylaminoimidazolecarboxamide formyltransferase / IMP cyclohydrolase: purH.
Chlorophyllide <=> Protochlorophyllide. Chlorophyllide + Oxidized ferredoxin + 2 ADP + 2 Orthophosphate <=> Protochlorophyllide + Reduced ferredoxin + 2 ATP + 2 H2O (R06282, EC 1.3.7.7). Catalysed by light-independent protochlorophyllide reductase subunit L: HEQ26_04735.
Chlorophyllide <=> Chlorophyll a. Chlorophyllide + Phytyl diphosphate <=> Chlorophyll a + Diphosphate (R06284, EC 2.5.1.62). Catalysed by chlorophyll/bacteriochlorophyll a synthase: chlG (HEQ26_01835).
Chlorophyllide b <=> Chlorophyll b. Chlorophyllide b + Phytyl diphosphate <=> Chlorophyll b + Diphosphate (R09067, EC 2.5.1.62). Catalysed by chlorophyll/bacteriochlorophyll a synthase: chlG.
Bacteriochlorophyllide a <=> Geranylgeranyl bacteriochlorophyllide a. Geranylgeranyl diphosphate + Bacteriochlorophyllide a <=> Geranylgeranyl bacteriochlorophyllide a + Diphosphate (R11514, EC 2.5.1.133). Catalysed by chlorophyll/bacteriochlorophyll a synthase: chlG.
Diplopterol <=> Squalene. Squalene + H2O <=> Diplopterol (R07323, EC 4.2.1.129). Catalysed by squalene-hopene/tetraprenyl-beta-curcumene cyclase: shc (HEQ26_22500).
Bacteriochlorophyll a <=> Geranylgeranyl bacteriochlorophyllide a. Bacteriochlorophyll a + 3 NADP+ <=> Geranylgeranyl bacteriochlorophyllide a + 3 NADPH + 3 H+ (R11226, EC 1.3.1.111). Catalysed by geranylgeranyl diphosphate/geranylgeranyl-bacteriochlorophyllide a reductase: chlP.
Links UDP-glucose and UDP-6-sulfoquinovose. UDP-glucose + Sulfite <=> UDP-6-sulfoquinovose + H2O (R05775, EC 3.13.1.1). Catalysed by UDP-sulfoquinovose synthase: HEQ26_07110.
Enzyme N6-(dihydrolipoyl)lysine + NAD+ <=> Enzyme N6-(lipoyl)lysine + NADH + H+ (R07618, EC 1.8.1.4). Catalysed by dihydrolipoyl dehydrogenase: lpdA.

Other genes on the map
plsX (HEQ26_09375): phosphate acyltransferase [K03621; EC 2.3.1.274]

Modules complete in this genome
Lysine biosynthesis, DAP aminotransferase pathway, aspartate => lysine (M00527)
Cysteine biosynthesis, serine => cysteine (M00021)
Tryptophan biosynthesis, chorismate => tryptophan (M00023)
Heme biosynthesis, plants and bacteria, glutamate => heme (M00121)
C5 isoprenoid biosynthesis, non-mevalonate pathway (M00096)
Leucine biosynthesis, 2-oxoisovalerate => 2-oxoisocaproate (M00432)
dTDP-L-Rha biosynthesis, Glc-1P => dTDP-L-Rha (M00793)
Phylloquinone biosynthesis, chorismate (+ phytyl-PP) => phylloquinol (M00932)
Ornithine-ammonia cycle (M00978)
